A KEGG organism pathway
Organism: Xanthomonas citri subsp. citri UI6 (Prokaryotes > Bacteria > other Gammaproteobacteria > Xanthomonas)
The steps and any description are KEGG's general ones. This genome's genes are matched to them by orthology.

Interactions and regulation (reference wiring, genes placed by orthology)
- Key: -> activation, -| inhibition, => induced expression, =| repressed expression, --- binding, -+- dissociation, ..> indirect effect, -/- lost interaction, ... state change.
- J158_00994 [MMAB] -> Cob(II)alamin (binding/association)

Genes
- J158_00994: ATP:cob(I)alamin adenosyltransferase [K00798; EC 2.5.1.17]
- J158_01708: methionine synthase (B12-dependent) [K00548; EC 2.1.1.13]
- J158_01709: methionine synthase (B12-dependent) [K00548; EC 2.1.1.13]

Name of this pathway: Cobalamin transport and metabolism - Xanthomonas citri subsp. citri UI6
KEGG pathway xcj04980
Class: Organismal Systems > Digestive system
